Limonene and pinene degradation in Streptococcus sobrinus
Subsystem of 1310.8 (emmamglass/Bacterial_Pathogens_GENRE_Database), a genome-scale metabolic model of Streptococcus sobrinus. It holds 9 reactions and 4 genes.
The model file names no subsystems; reactions are grouped by the subsystem or pathway that their identifiers have in BiGG, VMH, KEGG or MetaCyc, so a group may be only a fragment of its pathway.
Identifiers like lmoi:VV02_08280 are KEGG genes, often of other species, which seem to stand in for this genome's matching genes.

reaction | equation | compartment | EC | gene rule | PMID
rxn14136_c: 4-isopropenyl-7-methyloxepan-2-one lactonohydrolase | (4S,7R)-4-Isopropenyl-7-methyl-2-oxo-oxepanone + H2O => (3S)-6-Hydroxy-3-isopropenyl-heptanoate + H+ | cytosol | 3.1.1.83 | lmoi:VV02_08280 or mhey:H2LOC_009330 | -
rxn04259_c: Monoterpene Epsilon-Lactone Hydrolase | (3S,6S)-6-Isopropenyl-3-methyl-2-oxo-oxepanone => (5S)-6-Hydroxy-5-isopropenyl-2-methylhexanoate | cytosol | 3.1.1.83 | lmoi:VV02_08280 or mhey:H2LOC_009330 | -
rxn04256_c: Monoterpene Epsilon-Lactone Hydrolase | (4R,7R)-4-Isopropenyl-7-methyl-2-oxo-oxepanone => (3R)-6-Hydroxy-3-isopropenyl-heptanoate | cytosol | 3.1.1.83 | lmoi:VV02_08280 or mhey:H2LOC_009330 | -
rxn04257_c: Isopropenylmethyloxepan-2-One Lactonohydrolase | (3S,6R)-6-Isopropenyl-3-methyl-2-oxo-oxepanone => (5R)-6-Hydroxy-5-isopropenyl-2-methylhexanoate | cytosol | 3.1.1.83 | lmoi:VV02_08280 or mhey:H2LOC_009330 | -
rxn16230_c: limonene,NADPH:oxygen oxidoreductase | (+)-Limonene + NADPH + O2 + H+ => Limonene oxide + H2O + NADP | cytosol | 1.14.13.107 | ncy:NOCYR_3944 | -
rxn16222_c: (S)-limonene,NADH:oxygen oxidoreductase | Limonene + NADH + O2 + H+ => (4S)-Limonene-1,2-epoxide + H2O + NAD | cytosol | 1.14.13.107 | ncy:NOCYR_3944 | -
rxn04264_c: Limonene 1,2-Monooxygenase | NADH + O2 + H+ + (+)-Limonene => H2O + NAD + Limonene oxide | cytosol | 1.14.13.107 | ncy:NOCYR_3944 | -
rxn16226_c: (S)-limonene,NADPH:oxygen oxidoreductase | NADPH + O2 + H+ + Limonene => H2O + NADP + (4S)-Limonene-1,2-epoxide | cytosol | 1.14.13.107 | ncy:NOCYR_3944 | -
rxn04234_c: Aldehyde:NAD+ oxidoreductase | Perillaldehyde + H2O + NAD <=> Perillic acid + NADH + 2 H+ | cytosol | 1.2.1.3 | sld:T261_0279 | -